Arginine and proline metabolism - Stutzerimonas stutzeri A1501
KEGG pathway psa00330
Organism: Stutzerimonas stutzeri A1501 (Prokaryotes > Bacteria > other Gammaproteobacteria > Stutzerimonas)
Genes are placed on KEGG's reference pathway by orthology. The organism may not use every step.
Class: Metabolism > Amino acid metabolism

Proline biosynthesis, glutamate => proline (module M00015, complete in this genome):
1) L-Glutamate => L-Glutamyl 5-phosphate. ATP + L-Glutamate <=> ADP + L-Glutamyl 5-phosphate (R00239, EC 2.7.2.11). Catalysed by glutamate 5-kinase: proB (PST_0959).
2) L-Glutamyl 5-phosphate => L-Glutamate 5-semialdehyde. L-Glutamate 5-semialdehyde + Orthophosphate + NADP+ <=> L-Glutamyl 5-phosphate + NADPH + H+ (R03313, EC 1.2.1.41). Catalysed by glutamate-5-semialdehyde dehydrogenase: proA (PST_3785).
3) L-Glutamate 5-semialdehyde <=> (S)-1-Pyrroline-5-carboxylate. L-Glutamate 5-semialdehyde <=> (S)-1-Pyrroline-5-carboxylate + H2O (R03314). Non-enzymatic.
4) (S)-1-Pyrroline-5-carboxylate <=> L-Proline. L-Proline + NADP+ <=> (S)-1-Pyrroline-5-carboxylate + NADPH + H+ (R01251, EC 1.5.1.2). Catalysed by pyrroline-5-carboxylate reductase: proC (PST_3967).

Proline degradation, proline => glutamate (module M00970, complete in this genome):
1) L-Proline => (S)-1-Pyrroline-5-carboxylate. L-Proline + Quinone <=> (S)-1-Pyrroline-5-carboxylate + Hydroquinone (R01253, EC 1.5.5.2). Catalysed by RHH-type transcriptional regulator, proline utilization regulon repressor / proline dehydrogenase / delta 1-pyrroline-5-carboxylate dehydrogenase: putA (PST_1242).
2) (S)-1-Pyrroline-5-carboxylate <=> L-Glutamate 5-semialdehyde. L-Glutamate 5-semialdehyde <=> (S)-1-Pyrroline-5-carboxylate + H2O (R03314). Non-enzymatic.
3) L-Glutamate 5-semialdehyde => L-Glutamate. L-Glutamate 5-semialdehyde + NADP+ + H2O <=> L-Glutamate + NADPH + H+ (R13148, EC 1.2.1.88). Catalysed by RHH-type transcriptional regulator, proline utilization regulon repressor / proline dehydrogenase / delta 1-pyrroline-5-carboxylate dehydrogenase: putA.

Polyamine biosynthesis, arginine => agmatine => putrescine => spermidine (module M00133, partly present):
1) L-Arginine => Agmatine. L-Arginine <=> Agmatine + CO2 (R00566, EC 4.1.1.19). Catalysed by arginine decarboxylase: PST_2250; arginine decarboxylase: speA (PST_0978).
2) Agmatine => Putrescine. Reaction R01157. No gene is listed for this step.
3) New starting compound: S-Adenosyl-L-methionine => S-Adenosylmethioninamine. Reaction R00178. No gene is listed for this step.
4) S-Adenosylmethioninamine + Putrescine => Spermidine. S-Adenosylmethioninamine + Putrescine <=> 5'-Methylthioadenosine + Spermidine (R01920, EC 2.5.1.16). Catalysed by spermidine synthase: speE (PST_2426).

Further reactions:
* N2-Succinyl-L-ornithine => N-Succinyl-L-glutamate 5-semialdehyde. N2-Succinyl-L-ornithine + 2-Oxoglutarate <=> N-Succinyl-L-glutamate 5-semialdehyde + L-Glutamate (R04217, EC 2.6.1.81). Catalysed by succinylornithine aminotransferase: argD (PST_1649).
* N-Succinyl-L-glutamate => L-Glutamate. N-Succinyl-L-glutamate + H2O <=> L-Glutamate + Succinate (R00411, EC 3.5.1.96). Catalysed by succinylglutamate desuccinylase: astE (PST_1651).
* N-Acetylputrescine => N4-Acetylaminobutanal. N-Acetylputrescine + H2O + Oxygen <=> N4-Acetylaminobutanal + Ammonia + Hydrogen peroxide (R04025, EC 1.4.3.4). Catalysed by monoamine oxidase: PST_1610.
* gamma-L-Glutamylputrescine => gamma-Glutamyl-gamma-aminobutyraldehyde. gamma-L-Glutamylputrescine + H2O + Oxygen <=> gamma-Glutamyl-gamma-aminobutyraldehyde + Ammonia + Hydrogen peroxide (R07415, EC 1.4.3.-). Catalysed by gamma-glutamylputrescine oxidase: PST_0481, PST_2371.
* (S)-1-Pyrroline-5-carboxylate <=> L-Proline. L-Proline + NAD+ <=> (S)-1-Pyrroline-5-carboxylate + NADH + H+ (R01248, EC 1.5.1.2). Catalysed by pyrroline-5-carboxylate reductase: proC.
* L-Ornithine => Putrescine. L-Ornithine <=> Putrescine + CO2 (R00670, EC 4.1.1.17). Catalysed by ornithine decarboxylase: PST_0994.
* 4-Guanidinobutanal => 4-Guanidinobutanoate. 4-Guanidinobutanal + NAD+ + H2O <=> 4-Guanidinobutanoate + NADH + H+ (R03177, EC 1.2.1.54). Catalysed by 4-guanidinobutyraldehyde dehydrogenase / NAD-dependent aldehyde dehydrogenase: PST_0046.
* Agmatine => N-Carbamoylputrescine. Agmatine + H2O <=> N-Carbamoylputrescine + Ammonia (R01416, EC 3.5.3.12). Catalysed by agmatine deiminase: PST_0060.
* N-Carbamoylputrescine => Putrescine. N-Carbamoylputrescine + H2O <=> Putrescine + CO2 + Ammonia (R01152, EC 3.5.1.53). Catalysed by N-carbamoylputrescine amidase: PST_0061.
* 4-Aminobutyraldehyde => 4-Aminobutanoate. 4-Aminobutyraldehyde + NAD+ + H2O <=> 4-Aminobutanoate + NADH + H+ (R02549, EC 1.2.1.-). Catalysed by 4-guanidinobutyraldehyde dehydrogenase / NAD-dependent aldehyde dehydrogenase: PST_0046.
* Putrescine => 4-Aminobutyraldehyde. Putrescine + Pyruvate <=> 4-Aminobutyraldehyde + L-Alanine (R08714, EC 2.6.1.113). Catalysed by putrescine---pyruvate transaminase: PST_0066.
* Carboxyspermidine => Spermidine. Carboxyspermidine <=> Spermidine + CO2 (R09081, EC 4.1.1.96). Catalysed by carboxynorspermidine decarboxylase: nspC (PST_3242).
* Creatinine <=> Creatine. Creatinine + H2O <=> Creatine (R01884, EC 3.5.2.10). Catalysed by creatinine amidohydrolase: PST_1998.
* Creatinine => N-Methylhydantoin. Creatinine + H2O <=> N-Methylhydantoin + Ammonia (R02922, EC 3.5.4.21). Catalysed by cytosine/creatinine deaminase: codA (PST_3570).
* L-Glutamate 5-semialdehyde => L-Glutamate. L-Glutamate 5-semialdehyde + NAD+ + H2O <=> L-Glutamate + NADH + H+ (R00245, EC 1.2.1.88). Catalysed by RHH-type transcriptional regulator, proline utilization regulon repressor / proline dehydrogenase / delta 1-pyrroline-5-carboxylate dehydrogenase: putA.
* (S)-1-Pyrroline-5-carboxylate => L-Glutamate. (S)-1-Pyrroline-5-carboxylate + NAD+ + 2 H2O <=> L-Glutamate + NADH + H+ (R00707, EC 1.2.1.88). Catalysed by RHH-type transcriptional regulator, proline utilization regulon repressor / proline dehydrogenase / delta 1-pyrroline-5-carboxylate dehydrogenase: putA.
* L-1-Pyrroline-3-hydroxy-5-carboxylate => Hydroxyproline. Hydroxyproline + NAD+ <=> L-1-Pyrroline-3-hydroxy-5-carboxylate + NADH + H+ (R03291, EC 1.5.1.2). Catalysed by pyrroline-5-carboxylate reductase: proC.
* L-1-Pyrroline-3-hydroxy-5-carboxylate => Hydroxyproline. Hydroxyproline + NADP+ <=> L-1-Pyrroline-3-hydroxy-5-carboxylate + NADPH + H+ (R03293, EC 1.5.1.2). Catalysed by pyrroline-5-carboxylate reductase: proC.
* L-4-Hydroxyglutamate semialdehyde => L-erythro-4-Hydroxyglutamate. L-erythro-4-Hydroxyglutamate + NADH + H+ <=> L-4-Hydroxyglutamate semialdehyde + NAD+ + H2O (R05051, EC 1.2.1.88). Catalysed by RHH-type transcriptional regulator, proline utilization regulon repressor / proline dehydrogenase / delta 1-pyrroline-5-carboxylate dehydrogenase: putA.
* L-erythro-4-Hydroxyglutamate => (4R)-4-Hydroxy-2-oxoglutarate. L-erythro-4-Hydroxyglutamate + 2-Oxoglutarate <=> (4R)-4-Hydroxy-2-oxoglutarate + L-Glutamate (R05052, EC 2.6.1.1). Catalysed by aspartate aminotransferase: phhC (PST_3564).
* L-1-Pyrroline-3-hydroxy-5-carboxylate => L-erythro-4-Hydroxyglutamate. L-1-Pyrroline-3-hydroxy-5-carboxylate + NAD+ + 2 H2O <=> L-erythro-4-Hydroxyglutamate + NADH + H+ (R04444, EC 1.2.1.88). Catalysed by RHH-type transcriptional regulator, proline utilization regulon repressor / proline dehydrogenase / delta 1-pyrroline-5-carboxylate dehydrogenase: putA.
* L-1-Pyrroline-3-hydroxy-5-carboxylate => L-erythro-4-Hydroxyglutamate. L-1-Pyrroline-3-hydroxy-5-carboxylate + NADP+ + 2 H2O <=> L-erythro-4-Hydroxyglutamate + NADPH + H+ (R04445, EC 1.2.1.88). Catalysed by RHH-type transcriptional regulator, proline utilization regulon repressor / proline dehydrogenase / delta 1-pyrroline-5-carboxylate dehydrogenase: putA.
* Peptide => L-Proline. Peptide + H2O <=> L-Proline + Peptide (R00135, EC 3.4.11.5). Catalysed by proline iminopeptidase: pip (PST_0329).
* Carboxynorspermidine => Norspermidine. Carboxynorspermidine <=> Norspermidine + CO2 (R09082, EC 4.1.1.96). Catalysed by carboxynorspermidine decarboxylase: nspC.

Modules complete in this genome:
* Proline biosynthesis, glutamate => proline (M00015)
* Proline degradation, proline => glutamate (M00970)
